LWP-GS in an organism or community that the file does not name
Subsystem of filtered-Reactions.tbl (DriesClose/Validation-PaRMMoSaHN), a genome-scale metabolic model of an organism or community that the file does not name. It holds 9 reactions and 7 genes.

1. 5,10-methylenetetrahydrofolate:NADP+ oxidoreductase, EC 1.5.1.5
   NADP + 5-10-Methylenetetrahydrofolate <=> NADPH + 5-10-Methenyltetrahydrofolate  (cytosol)
   Genes: EGBHEG_22050

2. 5,10-Methenyltetrahydrofolate 5-hydrolase(decyclizing), EC 3.5.4.9
   H2O + 5-10-Methenyltetrahydrofolate <=> H+ + 10-Formyltetrahydrofolate  (cytosol)
   Genes: EGBHEG_22050

3. 5-methyltetrahydrofolate:NADP+ oxidoreductase, EC 1.5.1.20, 1.1.1.171
   H+ + NADPH + 5-10-Methylenetetrahydrofolate => NADP + 5-Methyltetrahydrofolate  (cytosol)
   Genes: EGBHEG_00385

4. 5-methyltetrahydrofolate:NAD+ oxidoreductase, EC 1.5.1.20, 1.1.1.171
   H+ + NADH + 5-10-Methylenetetrahydrofolate => NAD + 5-Methyltetrahydrofolate  (cytosol)
   Genes: EGBHEG_00385

5. carbon monoxide dehydrogenase/acetyl-CoA synthase (CODH/ACS), EC 1.2.7.4
   H+ + Acetyl-CoA + H4MPT => CoA + CO + 5-Methyl-H4MPT  (cytosol)
   Genes: EGBHEG_11615 or EGBHEG_16635

6. carbon-monoxide,water:ferredoxin oxidoreductase, EC 1.2.7.4
   H2O + 2 Oxidizedferredoxin + CO <=> 3 H+ + CO2 + 2 Reducedferredoxin  (cytosol)
   Genes: EGBHEG_11615 or EGBHEG_16635

7. formate dehydrogenase (ferredoxin), EC 1.17.99.7
   H+ + CO2 + 2 Reducedferredoxin => Formate + 2 Oxidizedferredoxin  (cytosol)
   Genes: EGBHEG_06460 or EGBHEG_12875

8. Formate:tetrahydrofolate ligase (ADP-forming), EC 6.3.4.3
   ATP + Formate + Tetrahydrofolate => Phosphate + ADP + 10-Formyltetrahydrofolate  (cytosol)
   Genes: EGBHEG_22595

9. formate dehydrogenase (hydrogenase), EC 1.17.99.7
   H+ + Formate => CO2 + H2  (cytosol)
   Genes: EGBHEG_06460 or EGBHEG_12875

Genes: EGBHEG_22595, EGBHEG_22050, EGBHEG_00385, EGBHEG_11615, EGBHEG_16635, EGBHEG_06460, EGBHEG_12875